# Thiamine metabolism - Chryseobacterium sp. Y16C
KEGG pathway chrt00730
Organism: Chryseobacterium sp. Y16C (Prokaryotes > Bacteria > Bacteroidota > Chryseobacterium)
Derived from the reference map by orthology, which does not show that the pathway is active here.
Only part of this genome's gene assignments is listed here.
Class: Metabolism > Metabolism of cofactors and vitamins

Reactions:
  L-Tyrosine => Iminoglycine. L-Tyrosine + S-Adenosyl-L-methionine + Reduced acceptor <=> Iminoglycine + 4-Cresol + 5'-Deoxyadenosine + L-Methionine + Acceptor (R10246, EC 4.1.99.19). Catalysed by 2-iminoacetate synthase: thiH (MKS83_16385).
  Aminoimidazole ribotide => 4-Amino-2-methyl-5-(phosphooxymethyl)pyrimidine. Aminoimidazole ribotide + S-Adenosyl-L-methionine <=> 4-Amino-2-methyl-5-(phosphooxymethyl)pyrimidine + 5'-Deoxyadenosine + L-Methionine + Formate + CO (R03472, EC 4.1.99.17). Catalysed by phosphomethylpyrimidine synthase: thiC (MKS83_16360).
  Thiamin monophosphate => Thiamin diphosphate. ATP + Thiamin monophosphate <=> ADP + Thiamin diphosphate (R00617, EC 2.7.4.16). Catalysed by thiamine-monophosphate kinase: thiL (MKS83_13785).
  Thiamin monophosphate => Thiamine. Thiamin monophosphate + H2O <=> Thiamine + Orthophosphate (R02135, EC 3.1.3.100). Catalysed by ribosome biogenesis GTPase / thiamine phosphate phosphatase: rsgA (MKS83_01755).
  Thiamine => Thiamin diphosphate. ATP + Thiamine <=> AMP + Thiamin diphosphate (R00619, EC 2.7.6.2). Catalysed by thiamine pyrophosphokinase: MKS83_08590.
  Thiamin diphosphate => Thiamin monophosphate. Thiamin diphosphate + H2O <=> Thiamin monophosphate + Orthophosphate (R00615, EC 3.6.1.-). Catalysed by ribosome biogenesis GTPase / thiamine phosphate phosphatase: rsgA.
